Inositol phosphate metabolism in Enterococcus faecalis CH116
Subsystem of AGORA2 Enterococcus faecalis CH116, a genome-scale metabolic model of Enterococcus faecalis CH116, version 2.01. It holds 9 reactions and 6 genes.

1. Myo-Inositol 1-Phosphatase, EC 3.1.3.25
   H2O + 1D-myo-inositol 1-phosphate(2-) → myo-inositol + phosphate  (cytosol)
   Genes: UMC_RS14980

2. inositol 2 dehydrogenase, EC 1.1.1.18
   myo-inositol + NAD+ → 2-Inosose + H+ + NADH  (cytosol)
   Genes: UMC_RS14235

3. 2-Inosose dehydratase, EC 4.2.1.44
   2-Inosose → D-2,3-Diketo 4-deoxy-epi-inositol + H2O  (cytosol)
   Genes: UMC_RS14230

4. D-2,3-Diketo 4-deoxy-epi-inositol dehydratase, EC 3.7.1
   D-2,3-Diketo 4-deoxy-epi-inositol + H2O → 2-deoxy-5-keto-D-gluconic acid + H+  (cytosol)
   Genes: UMC_RS14255

5. 5-deoxy-glucuronate isomerase (EC 5.3.1.-), EC 5.3.1.30
   5-Deoxy glucuronic acid ⇌ 2-deoxy-5-keto-D-gluconic acid  (cytosol)
   Genes: UMC_RS14250

6. 2-Deoxy-5-Keto-D-gluconate kinase, EC 2.7.1.92
   ATP + 2-deoxy-5-keto-D-gluconic acid → ADP + 6-phosphonato-5-dehydro-2-deoxy-D-gluconate(3-) + H+  (cytosol)
   Genes: UMC_RS14260 and UMC_RS14250

7. D-2,3-Dikety 4-deoxy-epi-inisitol dehydratase, EC 3.7.1.22
   D-2,3-Diketo 4-deoxy-epi-inositol + H2O → 5-Deoxy glucuronic acid + H+  (cytosol)
   Genes: UMC_RS14255

8. Myo-Inositol 3-Phosphatase, EC 3.1.3.25
   H2O + 1D-myo-inositol 3-phosphate(2-) → myo-inositol + phosphate  (cytosol)
   Genes: UMC_RS14980

9. Myo-Inositol 4-Phosphatase, EC 3.1.3.25
   H2O + 1D-myo-inositol 4-phosphate(2-) → myo-inositol + phosphate  (cytosol)
   Genes: UMC_RS14980